Other Amino Acid Metabolism in an organism or community that the file does not name
Subsystem of GCF_001425355 (apachecolab/GEM-Generation-Pipeline), a genome-scale metabolic model of an organism or community that the file does not name. It holds 3 reactions and 1 gene.
The model file names no subsystems; reactions are grouped by the subsystem or pathway that their identifiers have in BiGG, VMH, KEGG or MetaCyc, so a group may be only a fragment of its pathway.

1. 4 acetamidobutyrate deacetylase (AABTN), EC 3.5.1.63
   4 Acetamidobutanoate + H2O => 4-Aminobutanoate + Acetate  (cytosol)

2. Amidase (AMID4), EC 3.5.1.4
   Acetamide + H2O => Acetate + Ammonium  (cytosol)
   Genes: WP_055986230.1

3. Choline dehydrogenase (CHOLD), EC 1.1.1.1
   Choline + Nicotinamide adenine dinucleotide => Betaine aldehyde + H+ + Nicotinamide adenine dinucleotide - reduced  (cytosol)